Cardiolipin Biosynthesis CL(10:0/12:0/16:1(11Z)/28:1(9Z)) (SMP0003034, PW003832)

Organism: Saccharomyces cerevisiae
Category: Metabolite Pathway / Metabolic

Summary
The biosynthesis of cardiolipin (CL) begins in the endoplasmic reticulum. Glycerone phosphate interacts with an NADPH resulting in the release of NADP and glycerol 3-phosphate. Glycerol 3-phosphate reacts with glycerol-3-phosphate O-acyltransferase resulting in the release of 1-acyl-sn-glycerol 3-phosphate (lysophosphatidic acid or LysoPA). The resulting compound reacts with an acyl-CoA via lysophosphatidate acyltransferase, resulting in the release of a phosphatidic acid (PA or 1,2-diacyl-sn-glycerol 3-phosphate). Phosphatidic acid is transported to the mitochondrial outer membrane. Once in, it gets transported into the mitochondrial inner membrane. The phosphatidic acid reacts with cytidine triphosphate through a phosphatidate cytidyltransferase resulting in the release of a CDP-diacylglycerol (CDP-DG). The resulting compound reacts with a glycerol 3-phosphate through a CDP-diacylglycerol-glycerol-3-phosphate 3-phosphatidyltransferase resulting in the release of cytidine monophosphate and phosphatidylglycerophosphate (PGP). PGP reacts with phosphatidylglycerophosphatase GEP4 resulting in the release of phosphatidylglycerol (PG). PG reacts with a CDP-DG through a cardiolipin synthase resulting in the release of CL and cytidine monophosphate. Cardiolipin remodelling begins with the removal of an acyl chain to form 1-monolysocardiolipin (1-MLCL) via the lipase Cld1p. This is followed by the enzyme Taz1p transferring an acyl chain from a phospholipid (e.g. phosphatidylcholine) to reform cardiolipin.

Proteins
Glycerol-3-phosphate O-acyltransferase 2 (GPT2, P36148); Glycerol-3-phosphate O-acyltransferase 1 (SCT1, P32784); acyl-CoA:lyso-phospholipid acyltransferase (ALE1, Q08548); Probable 1-acyl-sn-glycerol-3-phosphate acyltransferase (SLC1, P33333); Lipase 4 (TGL4, P36165); Lysophosphatidic acid:oleoyl-CoA acyltransferase 1 (LOA1, Q06508); Lipase 5 (TGL5, Q12043); CDP-diacylglycerol--glycerol-3-phosphate 3-phosphatidyltransferase (PGS1, P25578); Phosphatidate cytidylyltransferase, mitochondrial (TAM41, P53230); Phosphatidylglycerophosphatase GEP4, mitochondrial (GEP4, P38812); Protein UPS1, mitochondrial (UPS1, Q05776); Mitochondrial distribution and morphology protein 34 (MDM34, P53083); Phosphatidate cytidylyltransferase (CDS1, P38221); Mitochondrial distribution and morphology protein 35 (MDM35, O60200); Maintenance of mitochondrial morphology protein 1 (MMM1, P41800); Mitochondrial distribution and morphology protein 10 (MDM10, P18409); Mitochondrial distribution and morphology protein 12 (MDM12, Q92328); Cardiolipin synthase (CMP-forming) (CRD1, Q07560); lipase Cldp1 (CENPK1137D_3078, N1P9W4); transacylase Taz1p (CENPK1137D_1833, N1NWI7)

Metabolites
(2E)-Hexadecenoyl-CoA; 1-MLCL(0:0/16:0/16:0/16:0); 1-palmitoylglycerol 3-phosphate; 2-MLCL(16:0/16:0/16:0/0:0); CDP-DG(10:0/12:0); CDP-DG(16:1(11Z)/28:1(9Z)); CL(10:0/12:0/16:1(11Z)/28:1(9Z)); Coenzyme A; Cytidine monophosphate; Cytidine triphosphate; Glycerol 3-phosphate; Glycerone phosphate; Hydrogen Ion; NADP; NADPH; PA(10:0/12:0); PG(16:0/16:0); PGP(16:0/16:0); Palmityl-CoA; Phosphate; Pyrophosphate; Water

Reactions
1. Hydrogen Ion + Glycerone phosphate + NADPH => NADP + Glycerol 3-phosphate
2. (2E)-Hexadecenoyl-CoA + Glycerol 3-phosphate => Coenzyme A + 1-palmitoylglycerol 3-phosphate; catalysed by Glycerol-3-phosphate O-acyltransferase (GPT2, SCT1)
3. Palmityl-CoA + 1-palmitoylglycerol 3-phosphate => Coenzyme A + PA(10:0/12:0); catalysed by oleoyl-CoA: lysophosphatidate acyltransferase (LOA1, ALE1, TGL4, SLC1, TGL5)
4. Transport: PA(10:0/12:0) [Endoplasmic Reticulum] => PA(10:0/12:0) [Mitochondrial Outer Membrane]; transporter: ERMES COMPLEX (MMM1, MDM12, MDM10, MDM34)
5. Transport: PA(10:0/12:0) [Mitochondrial Outer Membrane] => PA(10:0/12:0) [Inner Membrane]; transporter: Ups1/Mdm35p heterodimer (UPS1, MDM35)
6. PA(10:0/12:0) + Cytidine triphosphate + Hydrogen Ion => CDP-DG(10:0/12:0) + Pyrophosphate; catalysed by Phosphatidate cytidylyltransferase (CDS1, TAM41); EC 2.7.7.41
7. CDP-DG(10:0/12:0) + Glycerol 3-phosphate => Cytidine monophosphate + PGP(16:0/16:0) + Hydrogen Ion; catalysed by CDP-diacylglycerol--glycerol-3-phosphate 3-phosphatidyltransferase (PGS1); EC 2.7.8.5
8. Water + PGP(16:0/16:0) => PG(16:0/16:0) + Phosphate; catalysed by Phosphatidylglycerophosphatase GEP4, mitochondrial (GEP4); EC 3.1.3.27
9. PG(16:0/16:0) + CDP-DG(16:1(11Z)/28:1(9Z)) => Cytidine monophosphate + Hydrogen Ion + CL(10:0/12:0/16:1(11Z)/28:1(9Z)); catalysed by Cardiolipin synthase (CMP-forming) (CRD1); EC 2.7.8.41
10. CL(10:0/12:0/16:1(11Z)/28:1(9Z)) => CL(10:0/12:0/16:1(11Z)/28:1(9Z)) (the change is not specified)
11. CL(10:0/12:0/16:1(11Z)/28:1(9Z)) => 1-MLCL(0:0/16:0/16:0/16:0); catalysed by lipase Cldp1 (CENPK1137D_3078)
12. 1-MLCL(0:0/16:0/16:0/16:0) => 2-MLCL(16:0/16:0/16:0/0:0)
13. 2-MLCL(16:0/16:0/16:0/0:0) => 2-MLCL(16:0/16:0/16:0/0:0) (the change is not specified)
14. 2-MLCL(16:0/16:0/16:0/0:0) => CL(10:0/12:0/16:1(11Z)/28:1(9Z)); catalysed by transacylase Taz1p (CENPK1137D_1833)

References
PMID 8196651, PMID 7961476, PMID 15210723, PMID 7476212, PMID 8789261, PMID 9169874, PMID 11544256, PMID 8196765, PMID 24374639, PMID 7608137, PMID 1332308, PMID 8972579, PMID 8203164